A KEGG organism pathway
Organism: Bacteroides fragilis 638R (Prokaryotes > Bacteria > Bacteroidota > Bacteroides)
The steps and any description are KEGG's general ones. This genome's genes are matched to them by orthology.

Reactions:
L-Glutamate => L-Glutamyl 5-phosphate. ATP + L-Glutamate <=> ADP + L-Glutamyl 5-phosphate (R00239, EC 2.7.2.11). Catalysed by glutamate 5-kinase: proB (BF638R_0508).
L-Glutamyl 5-phosphate => L-Glutamate 5-semialdehyde. L-Glutamate 5-semialdehyde + Orthophosphate + NADP+ <=> L-Glutamyl 5-phosphate + NADPH + H+ (R03313, EC 1.2.1.41). Catalysed by glutamate-5-semialdehyde dehydrogenase: proA (BF638R_0507).

This pathway is Carbapenem biosynthesis - Bacteroides fragilis 638R.
KEGG pathway bfg00332
Class: Metabolism > Biosynthesis of other secondary metabolites

Carbapenems are broad-spectrum beta-lactam antibiotics, which are often considered as the antibiotics of last resort. A naturally occurring carbapenem, thienamycin, was first discovered in Streptomyces cattleya. This diagram shows how a simple carbapenem, carbapenem-3-carboxylate, is synthesized from malonyl-CoA and pyrroline-5-carboxylate. For structurally complex carbapenems, such as thienamycin, olivanic acid, epi-thienamycin and carbapenems of the OA-6129 group, uncertainty remains about the mechanism and timing for the inversion of the C-5 carbapenam bridgehead, the desaturation of the C-2/C-3 bond and the attachment of the C-2 and C-6 side chains.
